Cardiolipin Biosynthesis CL(18:1(11Z)/16:1(9Z)/22:5(7Z,10Z,13Z,16Z,19Z)/22:5(4Z,7Z,10Z,13Z,16Z)) (SMP0028492, PW029369)

Organism: Homo sapiens
Category: Metabolic

Description:
Cardiolipin (CL) is an important component of the inner mitochondrial membrane where it constitutes about 20% of the total lipid composition. It is essential for the optimal function of numerous enzymes that are involved in mitochondrial energy metabolism. (Wikipedia) Cardiolipin biosynthesis occurs mainly in the mitochondria, but there also exists an alternative synthesis route for CDP-diacylglycerol that takes place in the endoplasmic reticulum. This second route may supplement this pathway. All membrane-localized enzymes are coloured dark green in the image. First, dihydroxyacetone phosphate (or glycerone phosphate) from glycolysis is used by the cytosolic enzyme glycerol-3-phosphate dehydrogenase [NAD(+)] to synthesize sn-glycerol 3-phosphate. Second, the mitochondrial outer membrane enzyme glycerol-3-phosphate acyltransferase esterifies an acyl-group to the sn-1 position of sn-glycerol 3-phosphate to form 1-acyl-sn-glycerol 3-phosphate (lysophosphatidic acid or LPA). Third, the enzyme 1-acyl-sn-glycerol-3-phosphate acyltransferase converts LPA into phosphatidic acid (PA or 1,2-diacyl-sn-glycerol 3-phosphate) by esterifying an acyl-group to the sn-2 position of the glycerol backbone. PA is then transferred to the inner mitochondrial membrane to continue cardiolipin synthesis. Fourth, magnesium-dependent phosphatidate cytidylyltransferase catalyzes the conversion of PA into CDP-diacylglycerol. Fifth, CDP-diacylglycerol--glycerol-3-phosphate 3-phosphatidyltransferase synthesizes phosphatidylglycerophosphate (PGP). Sixth, phosphatidylglycerophosphatase and protein-tyrosine phosphatase dephosphorylates PGP to form phosphatidylglycerol (PG). Last, cardiolipin synthase catalyzes the synthesis of cardiolipin by transferring a phosphatidyl group from a second CDP-diacylglycerol to PG. It requires a divalent metal cation cofactor.

Proteins:
Phosphatidate cytidylyltransferase 2 (CDS2, O95674); Cardiolipin synthase (CRLS1, Q9UJA2); CDP-diacylglycerol--glycerol-3-phosphate 3-phosphatidyltransferase, mitochondrial (PGS1, Q32NB8); Glycerol-3-phosphate acyltransferase 1, mitochondrial (GPAM, Q9HCL2); Glycerol-3-phosphate dehydrogenase [NAD(+)], cytoplasmic (GPD1, P21695); Phosphatidylglycerophosphatase and protein-tyrosine phosphatase 1 (PTPMT1, Q8WUK0); 1-acyl-sn-glycerol-3-phosphate acyltransferase epsilon (AGPAT5, Q9NUQ2)

Metabolites:
CDP-DG(18:1(11Z)/16:1(9Z)); CDP-DG(22:5(7Z,10Z,13Z,16Z,19Z)/22:5(4Z,7Z,10Z,13Z,16Z)); CL(18:1(11Z)/16:1(9Z)/22:5(7Z,10Z,13Z,16Z,19Z)/22:5(4Z,7Z,10Z,13Z,16Z)); Coenzyme A; Cytidine monophosphate; Cytidine triphosphate; Dihydroxyacetone phosphate; Glycerol 3-phosphate; Hydrogen Ion; LPA(18:1(11Z)/0:0); NAD; NADH; PA(18:1(11Z)/16:1(9Z)); PG(18:1(11Z)/16:1(9Z)); PGP(18:1(11Z)/16:1(9Z)); Palmitoleyl-CoA; Phosphate; Pyrophosphate; Water; cis-Vaccenoyl-CoA

Reactions and transport:
1. NADH + Dihydroxyacetone phosphate + Hydrogen Ion => NAD + Glycerol 3-phosphate; catalyst: Glycerol-3-phosphate dehydrogenase [NAD(+)], cytoplasmic (GPD1)
2. Glycerol 3-phosphate + cis-Vaccenoyl-CoA => Coenzyme A + LPA(18:1(11Z)/0:0); catalyst: Glycerol-3-phosphate acyltransferase 1, mitochondrial (GPAM)
3. Palmitoleyl-CoA + LPA(18:1(11Z)/0:0) => Coenzyme A + PA(18:1(11Z)/16:1(9Z)); catalyst: 1-acyl-sn-glycerol-3-phosphate acyltransferase epsilon (AGPAT5)
4. Cytidine triphosphate + PA(18:1(11Z)/16:1(9Z)) => CDP-DG(18:1(11Z)/16:1(9Z)) + Pyrophosphate; catalyst: Phosphatidate cytidylyltransferase 2 (CDS2); EC 2.7.7.41
5. CDP-DG(18:1(11Z)/16:1(9Z)) + Glycerol 3-phosphate => Cytidine monophosphate + PGP(18:1(11Z)/16:1(9Z)); catalyst: CDP-diacylglycerol--glycerol-3-phosphate 3-phosphatidyltransferase, mitochondrial (PGS1); EC 2.7.8.5
6. Water + PGP(18:1(11Z)/16:1(9Z)) => PG(18:1(11Z)/16:1(9Z)) + Phosphate; catalyst: Phosphatidylglycerophosphatase and protein-tyrosine phosphatase 1 (PTPMT1)
7. PG(18:1(11Z)/16:1(9Z)) + CDP-DG(22:5(7Z,10Z,13Z,16Z,19Z)/22:5(4Z,7Z,10Z,13Z,16Z)) => Cytidine monophosphate + CL(18:1(11Z)/16:1(9Z)/22:5(7Z,10Z,13Z,16Z,19Z)/22:5(4Z,7Z,10Z,13Z,16Z)); catalyst: Cardiolipin synthase (CRLS1)

Linked pathways:
Glycolysis via Dihydroxyacetone phosphate

References:
PMID 16678169, PMID 21173190, PMID 22409430, PMID 18238778, PMID 16460752, PMID 24549054, PMID 7772607, PMID 14702039, PMID 17974005